Cardiolipin Biosynthesis CL(11:0/13:0/i-21:0/24:0) (SMP0258316)

Organism: Mus musculus
Category: Metabolite Pathway / Metabolic

Description:
Cardiolipin (CL) is an important component of the inner mitochondrial membrane where it constitutes about 20% of the total lipid composition. It is essential for the optimal function of numerous enzymes that are involved in mitochondrial energy metabolism (Wikipedia). Cardiolipin biosynthesis occurs mainly in the mitochondria, but there also exists an alternative synthesis route for CDP-diacylglycerol that takes place in the endoplasmic reticulum. This second route may supplement this pathway. All membrane-localized enzymes are coloured dark green in the image. First, dihydroxyacetone phosphate (or glycerone phosphate) from glycolysis is used by the cytosolic enzyme glycerol-3-phosphate dehydrogenase [NAD(+)] to synthesize sn-glycerol 3-phosphate. Second, the mitochondrial outer membrane enzyme glycerol-3-phosphate acyltransferase esterifies an acyl-group to the sn-1 position of sn-glycerol 3-phosphate to form 1-acyl-sn-glycerol 3-phosphate (lysophosphatidic acid or LPA). Third, the enzyme 1-acyl-sn-glycerol-3-phosphate acyltransferase converts LPA into phosphatidic acid (PA or 1,2-diacyl-sn-glycerol 3-phosphate) by esterifying an acyl-group to the sn-2 position of the glycerol backbone. PA is then transferred to the inner mitochondrial membrane to continue cardiolipin synthesis. Fourth, magnesium-dependent phosphatidate cytidylyltransferase catalyzes the conversion of PA into CDP-diacylglycerol. Fifth, CDP-diacylglycerol--glycerol-3-phosphate 3-phosphatidyltransferase synthesizes phosphatidylglycerophosphate (PGP). Sixth, phosphatidylglycerophosphatase and protein-tyrosine phosphatase dephosphorylates PGP to form phosphatidylglycerol (PG). Last, cardiolipin synthase catalyzes the synthesis of cardiolipin by transferring a phosphatidyl group from a second CDP-diacylglycerol to PG. It requires a divalent metal cation cofactor.

References:
PMID 3027100, PMID 3755721, PMID 3015943, PMID 1721057, PMID 16682971, PMID 16141072